One subsystem of AGORA2 Escherichia coli O104 H4 str 11 4632 C4, a genome-scale metabolic model of Escherichia coli O104 H4 str 11 4632 C4, version 2.01: 24 reactions and 22 genes.

1. S-Adenosyl-L-methionine:zymosterol C-methyltransferase
   S-Adenosyl-L-methionine + zymosterol ⇌ S-Adenosyl-L-homocysteine + Fecosterol + H+  (cytosol)
   Genes: WP_000816232.1 or EUNG_RS10525

2. S-Adenosyl-L-methionine: Cycloartenol Methyltransferase
   S-Adenosyl-L-methionine + Cycloartenol ⇌ 24-Methylenecycloartanol + S-Adenosyl-L-homocysteine + H+  (cytosol)
   Genes: WP_000816232.1 or EUNG_RS10525

3. S-Adenosyl-L-methionine:cytochrome-c-L-lysine N6-methyltransferase
   Protein N6,N6-dimethyl-L-lysine + S-Adenosyl-L-methionine ⇌ Protein N6,N6,N6-trimethyl-L-lysine + S-Adenosyl-L-homocysteine  (cytosol)
   Genes: EUNG_RS13430

4. S-Adenosyl-L-methionine:calmodulin-L-lysine N6-methyltransferase
   S-Adenosyl-L-methionine + Calmodulin L-lysine ⇌ S-Adenosyl-L-homocysteine + Calmodulin N6-methyl-L-lysine + H+  (cytosol)
   Genes: EUNG_RS13430

5. S-adenosyl-L-methionine:16-methoxy-2,3-dihydro-3-hydroxytabersonine N-methyltransferase
   16-Methoxy-2,3-dihydro-3-hydroxytabersonine + S-Adenosyl-L-methionine ⇌ S-Adenosyl-L-homocysteine + Deacetoxyvindoline + H+  (cytosol)
   Genes: EUNG_RS01135 or WP_000805455.1

6. S-Adenosyl-L-methionine:5,7,4-trihydroxyflavone 4-O-methyltransferase
   S-Adenosyl-L-methionine + Apigenin ⇌ Acacetin + S-Adenosyl-L-homocysteine + H+  (cytosol)
   Genes: EUNG_RS16855 or WP_000098911.1

7. hydroxycinnamoyl-CoA:anthocyanidin 3,5-diglucoside 5-O-glucoside-6-O-hydroxycinnamoyltransferase
   Caffeoyl-CoA + Pelargonidin 3,5-di-beta-D-glucoside ⇌ CoA + H+ + Pelargonidin 3-glucoside 5-caffeoylglucoside  (cytosol)
   Genes: EUNG_RS05270

8. hydroxycinnamoyl-CoA:anthocyanidin 3,5-diglucoside 5-O-glucoside-6-O-hydroxycinnamoyltransferase
   Caffeoyl-CoA + Delphinidin 3,5-diglucoside ⇌ CoA + Delphinidin 3-glucoside 5-caffoyl-glucoside + H+  (cytosol)
   Genes: EUNG_RS05270

9. hydroxycinnamoyl-CoA:anthocyanidin 3,5-diglucoside 5-O-glucoside-6-O-hydroxycinnamoyltransferase
   4-coumaroyl-CoA(4-) + Pelargonidin 3,5-di-beta-D-glucoside ⇌ Pelargonidin 3-O-beta-D-glucoside 5-O-(6-coumaroyl-beta-D-glucoside) + CoA  (cytosol)
   Genes: EUNG_RS05270

10. hydroxycinnamoyl-CoA:anthocyanidin 3,5-diglucoside 5-O-glucoside-6-O-hydroxycinnamoyltransferase
   4-coumaroyl-CoA(4-) + Delphinidin 3,5-diglucoside ⇌ Delphinidin 3-O-beta-D-glucoside 5-O-(6-coumaroyl-beta-D-glucoside) + CoA  (cytosol)
   Genes: EUNG_RS05270

11. hydroxycinnamoyl-CoA:anthocyanidin 3,5-diglucoside 5-O-glucoside-6-O-hydroxycinnamoyltransferase
   Caffeoyl-CoA + Cyanin ⇌ Cyanidin 3-glucoside 5-caffeoylglucoside + CoA + H+  (cytosol)
   Genes: EUNG_RS05270

12. hydroxycinnamoyl-CoA:anthocyanidin 3,5-diglucoside 5-O-glucoside-6-O-hydroxycinnamoyltransferase
   4-coumaroyl-CoA(4-) + Cyanin ⇌ Cyanidin 3-O-beta-D-glucoside 5-O-(6-coumaroyl-beta-D-glucoside) + CoA  (cytosol)
   Genes: EUNG_RS05270

13. Kievitone-hydrate hydro-lyase
   Kievitone hydrate ⇌ H2O + Kievitone  (cytosol)
   Genes: EUNG_RS18845

14. 4-Methylumbelliferyl-acetate acylhydrolase
   4-Methylumbelliferyl acetate + H2O ⇌ Acetate + H+ + Hymecromone  (cytosol)
   Genes: WP_000801832.1 or EUNG_RS23770

15. Malonyl-CoA:anthranilate N-malonyltransferase
   anthranilate + Malonyl-CoA ⇌ CoA + N-Malonylanthranilate  (cytosol)
   Genes: WP_001186650.1 or EUNG_RS00985

16. (R)-mandelate:NAD+ 2-oxidoreductase
   NAD+ + (R)-Mandelate ⇌ Benzoylformate + H+ + NADH  (cytosol)
   Genes: WP_000799956.1 or EUNG_RS07175 or WP_001289162.1

17. Orsellinate carboxy-lyase
   H+ + Orsellinate ⇌ CO2 + Orcinol  (cytosol)
   Genes: WP_000863197.1

18. quercetin:oxygen 2,3-oxidoreductase (decyclizing)
   O2 + Quercetin ⇌ 2-Protocatechoylphloroglucinolcarboxylate + carbon monoxide  (cytosol)
   Genes: WP_000639066.1

19. (R)-(+)-Citronellal:NAD+ Oxidoreductase
   H2O + NAD+ + (R)-(+)-Citronellal ⇌ Citronellate + 2 H+ + NADH  (cytosol)
   Genes: WP_001289162.1 or EUNG_RS07175 or WP_000799956.1

20. (S)-(-)-Citronellal:NAD+ Oxidoreductase
   H2O + NAD+ + (S)-3,7-Dimethyloct-6-enal ⇌ Citronellate + 2 H+ + NADH  (cytosol)
   Genes: WP_000799956.1 or EUNG_RS07175 or WP_001289162.1

21. thiomorpholine-3-carboxylate:NADP+ 5,6-oxidoreductase
   NADP+ + Thiomorpholine 3-carboxylate ⇌ 3,4-Dehydrothiomorpholine-3-carboxylate + H+ + NADPH  (cytosol)
   Genes: WP_001028096.1 or EUNG_RS21365

22. thiomorpholine-3-carboxylate:NAD+ 5,6-oxidoreductase
   NAD+ + Thiomorpholine 3-carboxylate ⇌ 3,4-Dehydrothiomorpholine-3-carboxylate + H+ + NADH  (cytosol)
   Genes: WP_001028096.1 or EUNG_RS21365

23. violaxanthin-neoxanthin isomerase (epoxide-opening)
   Violaxanthin ⇌ Neoxanthin  (cytosol)
   Genes: EUNG_RS01790 or EUNG_RS22565

24. violaxanthin-neoxanthin isomerase (epoxide-opening)
   9-cis-Neoxanthin ⇌ 9-cis-Violaxanthin  (cytosol)
   Genes: EUNG_RS01790 or EUNG_RS22565

Subsystem: Flavonoid, isoflavonoid, and polyphenol metabolism